Lipopolysaccharide Biosynthesis / Recycling in Escherichia coli str. K-12 substr. MG1655
Subsystem of NAcetModel (HelgeMonsson/MasterThesis), a genome-scale metabolic model of Escherichia coli str. K-12 substr. MG1655. It holds 72 reactions and 59 genes.
The model file names no subsystems; reactions are grouped by the subsystem or pathway that their identifiers have in BiGG, VMH, KEGG or MetaCyc, so a group may be only a fragment of its pathway.

- 3-hydroxybenzoyl-CoA + H2O -> 3-Hydroxybenzoate + CoA in the cytosol. 3-hydroxybenzoyl-CoA thioesterase, encoded by entH [b0597].
- Undecaprenyl-diphospho N-acetylglucosamine-N-acetylmannosaminuronate-N-acetamido-4,6-dideoxy-D-galactose [cytosol] -> Undecaprenyl-diphospho N-acetylglucosamine-N-acetylmannosaminuronate-N-acetamido-4,6-dideoxy-D-galactose [periplasm]. Enterobacterial common antigen transferase (flippase, cytoplasm to periplasm), encoded by wzxE [b3792].
- 2 Undecaprenyl-diphospho N-acetylglucosamine-N-acetylmannosaminuronate-N-acetamido-4,6-dideoxy-D-galactose -> (enterobacterial common antigen)x2 undecaprenyl-diphosphate + H+ + Undecaprenyl diphosphate in the periplasm. Enterobacterial common antigen polymerase (periplasm), encoded by wzzE [b3785] and wzyE [b3793].
- (enterobacterial common antigen)x2 undecaprenyl-diphosphate + Undecaprenyl-diphospho N-acetylglucosamine-N-acetylmannosaminuronate-N-acetamido-4,6-dideoxy-D-galactose -> (enterobacterial common antigen)x3 undecaprenyl-diphosphate + H+ + Undecaprenyl diphosphate in the periplasm. Enterobacterial common antigen polymerase (periplasm), encoded by wzzE [b3785] and wzyE [b3793].
- (enterobacterial common antigen)x3 undecaprenyl-diphosphate + Undecaprenyl-diphospho N-acetylglucosamine-N-acetylmannosaminuronate-N-acetamido-4,6-dideoxy-D-galactose -> (enterobacterial common antigen)x4 undecaprenyl-diphosphate + H+ + Undecaprenyl diphosphate in the periplasm. Enterobacterial common antigen polymerase (periplasm), encoded by wzzE [b3785] and wzyE [b3793].
- Core oligosaccharide lipid A + (enterobacterial common antigen)x4 undecaprenyl-diphosphate -> (enterobacterial common antigen)x4 core oligosaccharide lipid A + H+ + Undecaprenyl diphosphate in the periplasm. Enterobacterial common antigen (x4) O-antigen ligase (periplasm), encoded by waaL [b3622].
- ATP [cytosol] + (enterobacterial common antigen)x4 core oligosaccharide lipid A [periplasm] + H2O [cytosol] -> ADP [cytosol] + (enterobacterial common antigen)x4 core oligosaccharide lipid A [extracellular space] + H+ [cytosol] + Phosphate [cytosol]. Enterobacterial common antigen (x4) core oligosaccharide lipid A transport via ABC system (periplasm to extracellular), encoded by lptG [b4262] and lptF [b4261] and lptC [b3199] and lptB [b3201] and lptA [b3200] and lptD [b0054] and lptE [b0641].
- Core oligosaccharide lipid A + Undecaprenyl diphosphate -> Core oligosaccharide lipid A diphosphate + Undecaprenyl phosphate in the periplasm. Lipid A core kinase (periplasm), encoded by lpxT [b2174].
- ATP [cytosol] + Core oligosaccharide lipid A diphosphate [periplasm] + H2O [cytosol] -> ADP [cytosol] + Core oligosaccharide lipid A diphosphate [extracellular space] + H+ [cytosol] + Phosphate [cytosol]. Core oligosaccharide lipid A diphosphate transport via ABC system (periplasm to extracellular), encoded by lptG [b4262] and lptF [b4261] and lptC [b3199] and lptB [b3201] and lptA [b3200] and lptD [b0054] and lptE [b0641].
- Undecaprenyl phosphate [periplasm] -> Undecaprenyl phosphate [cytosol]. Undecaprenyl phosphate transport (cytoplasm to periplasm), no gene assigned.
- Undecaprenyl phosphate + Uridine 5''-diphospho-{beta}-4-deoxy-4-formamido-L-arabinose -> Undecaprenyl phosphate-4-amino-4-formyl-L-arabinose + UDP in the cytosol. Undecaprenyl phosphate-L-Ara4FN transferase, encoded by arnC [b2254].
- H2O + Undecaprenyl phosphate-4-amino-4-formyl-L-arabinose -> Formate + Undecaprenyl phosphate-4-amino-4-deoxy-L-arabinose in the cytosol. Undecaprenyl phosphate-L-Ara4FN formylase, encoded by arnD [b2256].
- Undecaprenyl phosphate-4-amino-4-deoxy-L-arabinose [cytosol] -> Undecaprenyl phosphate-4-amino-4-deoxy-L-arabinose [periplasm]. Transport (cytoplasm to periplasm), encoded by arnF [b2258] and arnE [b4544].
- Core oligosaccharide lipid A + Undecaprenyl phosphate-4-amino-4-deoxy-L-arabinose -> 4-Amino-4-deoxy-L-arabinose modified core oligosaccharide lipid A + Undecaprenyl phosphate in the periplasm. 4-amino-4-deoxy-L-arabinotransferase (LPS lipid A modification, periplasmic face of membrane)), encoded by arnT [b2257].
- 4-Amino-4-deoxy-L-arabinose modified core oligosaccharide lipid A [periplasm] + ATP [cytosol] + H2O [cytosol] -> 4-Amino-4-deoxy-L-arabinose modified core oligosaccharide lipid A [extracellular space] + ADP [cytosol] + H+ [cytosol] + Phosphate [cytosol]. Arabinose modified core oligosaccharide lipid A transport via ABC system (periplasm to extracellular), encoded by lptG [b4262] and lptF [b4261] and lptC [b3199] and lptB [b3201] and lptA [b3200] and lptD [b0054] and lptE [b0641].
- ATP [cytosol] + H2O [cytosol] + KDO(2)-lipid IV(A) [periplasm] -> ADP [cytosol] + H+ [cytosol] + KDO(2)-lipid IV(A) [extracellular space] + Phosphate [cytosol]. KDO(2)-lipid IV A transport via ABC system (periplasm to extracellular), encoded by lptG [b4262] and lptF [b4261] and lptC [b3199] and lptB [b3201] and lptA [b3200] and lptD [b0054] and lptE [b0641].
- D-Arabinose 5-phosphate + H2O + Phosphoenolpyruvate -> 3-Deoxy-D-manno-octulosonate 8-phosphate + Phosphate in the cytosol. 3-deoxy -D-manno-octulosonic -acid 8-phosphate synthase (EC 2.5.1.55), encoded by kdsA [b1215].
- H2O + 3-Deoxy-D-manno-octulosonate 8-phosphate -> 3-Deoxy-D-manno-2-octulosonate + Phosphate in the cytosol. 3-deoxy-manno-octulosonate-8-phosphatase (EC 3.1.3.45), encoded by kdsC [b3198].
- CTP + 3-Deoxy-D-manno-2-octulosonate -> CMP-3-deoxy-D-manno-octulosonate + Diphosphate in the cytosol. 3-deoxy-manno-octulosonate cytidylyltransferase (EC 2.7.7.38), encoded by kdsB [b0918].
- CMP-3-deoxy-D-manno-octulosonate + 2,3,2'3'-Tetrakis(beta-hydroxymyristoyl)-D-glucosaminyl-1,6-beta-D-glucosamine 1,4'-bisphosphate -> CMP + H+ + KDO-lipid IV(A) in the cytosol. 3-deoxy-D-manno-octulosonic acid transferase (EC 2.4.99.12), encoded by waaA [b3633].
- CMP-3-deoxy-D-manno-octulosonate + KDO-lipid IV(A) -> CMP + H+ + KDO(2)-lipid IV(A) in the cytosol. 3-deoxy-D-manno-octulosonic acid transferase (EC 2.4.99.13), encoded by waaA [b3633].
- Dodecanoyl-ACP (n-C12:0ACP) + KDO(2)-lipid IV(A) -> Acyl carrier protein + KDO(2)-lipid IV(A) with laurate in the cytosol. Endotoxin Synthesis (lauroyl transferase) (EC 2.3.1.241), encoded by lpxL [b1054].
- (R)-3-Hydroxytetradecanoyl-[acyl-carrier protein] + UDP-N-acetyl-D-glucosamine <-> Acyl carrier protein + UDP-3-O-(3-hydroxytetradecanoyl)-N-acetylglucosamine in the cytosol. UDP-N-acetylglucosamine acyltransferase (EC 2.3.1.129), encoded by acpP [b1094] and lpxA [b0181].
- H2O + UDP-3-O-(3-hydroxytetradecanoyl)-N-acetylglucosamine -> Acetate + UDP-3-O-(3-hydroxytetradecanoyl)-D-glucosamine in the cytosol. UDP-3-O-acetylglucosamine deacetylase (EC 3.5.1.108), encoded by lpxC [b0096].
- (R)-3-Hydroxytetradecanoyl-[acyl-carrier protein] + UDP-3-O-(3-hydroxytetradecanoyl)-D-glucosamine -> Acyl carrier protein + H+ + UDP-2,3-bis(3-hydroxytetradecanoyl)glucosamine in the cytosol. UDP-3-O-(3-hydroxymyristoyl)glucosamine acyltransferase (EC 2.3.1.191), encoded by lpxD [b0179].
- 2,3-Bis(3-hydroxytetradecanoyl)-beta-D-glucosaminyl 1-phosphate + UDP-2,3-bis(3-hydroxytetradecanoyl)glucosamine -> H+ + Lipid A Disaccharide + UDP in the cytosol. Lipid A disaccaride synthase (EC 2.4.1.182), encoded by lpxB [b0182].
- ATP + Lipid A Disaccharide -> ADP + H+ + 2,3,2'3'-Tetrakis(beta-hydroxymyristoyl)-D-glucosaminyl-1,6-beta-D-glucosamine 1,4'-bisphosphate in the cytosol. Tetraacyldisaccharide 4'kinase (EC 2.7.1.130), encoded by lpxK [b0915].
- H2O + UDP-2,3-bis(3-hydroxytetradecanoyl)glucosamine -> 2 H+ + 2,3-Bis(3-hydroxytetradecanoyl)-beta-D-glucosaminyl 1-phosphate + UMP in the cytosol. UDP-sugar hydrolase (EC 3.6.1.54), encoded by lpxH [b0524].
- KDO(2)-lipid IV(A) with laurate + Myristoyl-ACP (n-C14:0ACP) -> Acyl carrier protein + KDO(2)-lipid (A) in the cytosol. Endotoxin Synthesis (myristoyl transferase) (EC 2.3.1.243), encoded by lpxM [b1855].
- ADP-L-glycero-D-manno-heptose + KDO(2)-lipid (A) -> ADP + H+ + Heptosyl-kdo2-lipidA in the cytosol. Heptosyltransferase I (LPS core synthesis) (EC 2.4), encoded by waaC [b3621].
- ADP-L-glycero-D-manno-heptose + Heptosyl-kdo2-lipidA -> ADP + H+ + Heptosyl-heptosyl-kdo2-lipidA in the cytosol. Heptosyltransferase II (LPS core synthesis) (EC 2), encoded by waaF [b3620].
- ATP + Heptosyl-heptosyl-kdo2-lipidA -> ADP + H+ + Phospho-heptosyl-heptosyl-kdo2-lipidA in the cytosol. LPS heptose kinase I (LPS core synthesis), encoded by waaP [b3630].
- ADP-L-glycero-D-manno-heptose + Phospho-heptosyl-heptosyl-kdo2-lipidA -> ADP + H+ + Heptosyl-phospho-heptosyl-heptosyl-kdo2-lipidA in the cytosol. Heptosyltransferase III (LPS core synthesis), encoded by waaQ [b3632].
- ATP + Heptosyl-phospho-heptosyl-heptosyl-kdo2-lipidA -> ADP + H+ + Phospho-heptosyl-phospho-heptosyl-heptosyl-kdo2-lipidA in the cytosol. LPS heptose kinase II (LPS core synthesis), encoded by waaY [b3625].
- CMP-3-deoxy-D-manno-octulosonate + Phospho-heptosyl-phospho-heptosyl-heptosyl-kdo2-lipidA -> CMP + H+ + Kdo-phospho-heptosyl-phospho-heptosyl-heptosyl-kdo2-lipidA in the cytosol. 3-deoxy-D-manno-octulosonic acid transferase III (LPS core biosynthesis), encoded by waaZ [b3624].
- DTDP-L-rhamnose + Kdo-phospho-heptosyl-phospho-heptosyl-heptosyl-kdo2-lipidA -> DTDP + H+ + Inner core oligosaccharide lipid A (E coli) in the cytosol. Rhamnosyltransferase I (LPS core biosynthesis), encoded by waaS [b3629].
- Inner core oligosaccharide lipid A (E coli) + UDPglucose -> Glucosyl-inner core oligosaccharide lipid A + H+ + UDP in the cytosol. Glucosyltransferase I (LPS core synthesis), encoded by waaG [b3631].
- Glucosyl-inner core oligosaccharide lipid A + UDPglucose -> Galactosyl-glucosyl-inner core oligosaccharide lipid A + H+ + UDP in the cytosol. Galactosyltransferase I (LPS core synthesis), encoded by waaB [b3628].
- Galactosyl-glucosyl-inner core oligosaccharide lipid A + UDPglucose -> Glucosyl-galactosyl-glucosyl-inner core oligosaccharide lipid A + H+ + UDP in the cytosol. Glucosyltransferase II (LPS core synthesis), encoded by waaO [b3627].
- Glucosyl-galactosyl-glucosyl-inner core oligosaccharide lipid A + UDPglucose -> Glucosyl-glucosyl-galactosyl-glucosyl-inner core oligosaccharide lipid A + H+ + UDP in the cytosol. Glucosyltransferase III (LPS core synthesis), encoded by waaJ [b3626].
- ADP-L-glycero-D-manno-heptose + Glucosyl-glucosyl-galactosyl-glucosyl-inner core oligosaccharide lipid A -> ADP + Core oligosaccharide lipid A + H+ in the cytosol. Heptosyltransferase IV (LPS core synthesis) (EC 2.4.1.56), encoded by waaU [b3623].
- ATP [cytosol] + Core oligosaccharide lipid A [cytosol] + H2O [cytosol] -> ADP [cytosol] + Core oligosaccharide lipid A [periplasm] + H+ [cytosol] + Phosphate [cytosol]. Core oligosaccharide lipid A transport via ABC system (periplasm), encoded by msbA [b0914].
- ATP [cytosol] + Core oligosaccharide lipid A [periplasm] + H2O [cytosol] -> ADP [cytosol] + Core oligosaccharide lipid A [extracellular space] + H+ [cytosol] + Phosphate [cytosol]. Core oligosaccharide lipid A transport via ABC system (periplasm to extracellular), encoded by lptE [b0641] and lptA [b3200] and lptG [b4262] and lptB [b3201] and lptC [b3199] and lptD [b0054] and lptF [b4261].
- Core oligosaccharide lipid A + H+ + Hexadecanoate (n-C16:0) -> H2O + Hepta-acylated core oligosaccharide lipid A (E. coli) in the extracellular space. Core oligosaccharide lipid A:hexadecanoate transferase (n-C16:0) (extracellular membrane), encoded by pagP [b0622].
- Core oligosaccharide lipid A + (O16 antigen)x4 undecaprenyl diphosphate -> H+ + (O16 antigen)x4 core oligosaccharide lipid A + Undecaprenyl diphosphate in the periplasm. O16 anitgen (x4) ligase (periplasm), encoded by waaL [b3622].
- ATP [cytosol] + H2O [cytosol] + (O16 antigen)x4 core oligosaccharide lipid A [periplasm] -> ADP [cytosol] + H+ [cytosol] + (O16 antigen)x4 core oligosaccharide lipid A [extracellular space] + Phosphate [cytosol]. O16 antigen (x4) core oligosaccharide lipid A transport via ABC system (periplasm to extracellular), encoded by lptG [b4262] and lptF [b4261] and lptC [b3199] and lptB [b3201] and lptA [b3200] and lptD [b0054] and lptE [b0641].
- ATP [cytosol] + H2O [cytosol] + KDO(2)-lipid (A) [cytosol] -> ADP [cytosol] + H+ [cytosol] + KDO(2)-lipid (A) [periplasm] + Phosphate [cytosol]. Lipid A transport via ABC system (periplasm), encoded by msbA [b0914].
- ATP [cytosol] + H2O [cytosol] + KDO(2)-lipid (A) [periplasm] -> ADP [cytosol] + H+ [cytosol] + KDO(2)-lipid (A) [extracellular space] + Phosphate [cytosol]. Lipid A transport via ABC system (periplasm to extracellular), encoded by lptG [b4262] and lptF [b4261] and lptC [b3199] and lptB [b3201] and lptA [b3200] and lptD [b0054] and lptE [b0641].
- H+ + Hexadecanoate (n-C16:0) + KDO(2)-lipid (A) -> H2O + Hepta-acylated KDO(2)-lipid (A) in the extracellular space. Lipid A:hexadecanoate transferase (n-C16:0) (extracellular membrane), encoded by pagP [b0622].
- KDO(2)-lipid (A) + Phosphatidylethanolamine (dihexadec-9enoyl, n-C16:1) -> 1,2-Diacyl-sn-glycerol (dihexadec-9-enoyl, n-C16:1) + Phosphoethanolamine KDO(2)-lipid (A) in the periplasm. Phosphoethanolamine transferase (c-C16:1), encoded by eptB [b3546].
- ATP [cytosol] + Phosphoethanolamine KDO(2)-lipid (A) [periplasm] + H2O [cytosol] -> ADP [cytosol] + Phosphoethanolamine KDO(2)-lipid (A) [extracellular space] + H+ [cytosol] + Phosphate [cytosol]. Phosphoethanolamine lipid A transport via ABC system (periplasm to extracellular), encoded by lptG [b4262] and lptF [b4261] and lptC [b3199] and lptB [b3201] and lptA [b3200] and lptD [b0054] and lptE [b0641].
- KDO(2)-lipid (A) + Phosphatidylethanolamine (dioctadec-11-enoyl, n-C18:1) -> 1,2-Diacyl-sn-glycerol (dioctadec-11-enoyl, n-C18:1) + Phosphoethanolamine KDO(2)-lipid (A) in the periplasm. Phosphoethanolamine transferase (c-C16:1), encoded by eptB [b3546].
- Cis-hexadec-9-enoyl-[acyl-carrier protein] (n-C16:1) + KDO(2)-lipid IV(A) -> Acyl carrier protein + KDO(2)-lipid IV(A) with palmitoleoyl in the cytosol. Endotoxin Synthesis (palmitoleoyl ACP), encoded by lpxP [b2378].
- KDO(2)-lipid IV(A) with palmitoleoyl + Myristoyl-ACP (n-C14:0ACP) -> Acyl carrier protein + Cold adapted KDO(2)-lipid (A) in the cytosol. Endotoxin Synthesis (myristoyl transferase), encoded by lpxM [b1855].
- ATP [cytosol] + H2O [cytosol] + Cold adapted KDO(2)-lipid (A) [cytosol] -> ADP [cytosol] + H+ [cytosol] + Cold adapted KDO(2)-lipid (A) [periplasm] + Phosphate [cytosol]. Lipid (cold) A transport via ABC system (periplasm), encoded by msbA [b0914].
- ATP [cytosol] + H2O [cytosol] + Cold adapted KDO(2)-lipid (A) [periplasm] -> ADP [cytosol] + H+ [cytosol] + Cold adapted KDO(2)-lipid (A) [extracellular space] + Phosphate [cytosol]. Cold lipid A transport via ABC system (periplasm to extracellular), encoded by lptG [b4262] and lptF [b4261] and lptC [b3199] and lptB [b3201] and lptA [b3200] and lptD [b0054] and lptE [b0641].
- Acetyl-CoA + Rhamanosyl-N-acetylglucosamyl-undecaprenyl diphosphate -> O-acetyl-rhamanosyl-N-acetylglucosamyl-undecaprenyl diphosphate + CoA in the cytosol. Rhamanosyl-N-acetylglucosamyl-undecaprenyl diphosphate O-acetyltransferase (LPS O16 antigen biosynthesis), encoded by wbbJ [b2033].
- O-acetyl-rhamanosyl-N-acetylglucosamyl-undecaprenyl diphosphate + UDPglucose -> Glucosyl-O-acetyl-rhamanosyl-N-acetylglucosamyl-undecaprenyl diphosphate + H+ + UDP in the cytosol. Glucosyltransferase I (LPS O16 antigen biosynthesis), encoded by wbbK [b2032].
- Glucosyl-O-acetyl-rhamanosyl-N-acetylglucosamyl-undecaprenyl diphosphate + UDP-D-galacto-1,4-furanose -> Galactofuranosyl-glucosyl-O-acetyl-rhamanosyl-N-acetylglucosamyl-undecaprenyl diphosphate + H+ + UDP in the cytosol. Galactofuranosyltransferase (LPS O16 antigen biosynthesis), encoded by wbbI [b2034].
- Galactofuranosyl-glucosyl-O-acetyl-rhamanosyl-N-acetylglucosamyl-undecaprenyl diphosphate + UDPglucose -> H+ + O16 antigen undecaprenyl diphosphate + UDP in the cytosol. Glucosyltransferase II (LPS O16 antigen biosynthesis), no gene assigned.
- O16 antigen undecaprenyl diphosphate [cytosol] -> O16 antigen undecaprenyl diphosphate [periplasm]. O16 antigen (flippase, cytoplasm to periplasm), encoded by rfbX [b2037].
- 2 O16 antigen undecaprenyl diphosphate -> H+ + (O16 antigen)x2 undecaprenyl diphosphate + Undecaprenyl diphosphate in the periplasm. O16 antigen polymerase (periplasm), encoded by wzzB [b2027] and wbbH [b2035].
- (O16 antigen)x2 undecaprenyl diphosphate + O16 antigen undecaprenyl diphosphate -> H+ + (O16 antigen)x3 undecaprenyl diphosphate + Undecaprenyl diphosphate in the periplasm. O16 antigen polymerase (periplasm), encoded by wzzB [b2027] and wbbH [b2035].
- (O16 antigen)x3 undecaprenyl diphosphate + O16 antigen undecaprenyl diphosphate -> H+ + (O16 antigen)x4 undecaprenyl diphosphate + Undecaprenyl diphosphate in the periplasm. O16 antigen polymerase (periplasm), encoded by wzzB [b2027] and wbbH [b2035].
- Sedoheptulose 7-phosphate -> D-Glycero-D-manno-heptose 7-phosphate in the cytosol. Sedoheptulose 7-phosphate isomerase (EC 5.3.1.28), encoded by gmhA [b0222].
- ATP + D-Glycero-D-manno-heptose 7-phosphate -> ADP + D-Glycero-D-manno-heptose 1,7-bisphosphate + H+ in the cytosol. D-glycero-D-manno-heptose 7-phosphate kinase, encoded by hldE [b3052].
- D-Glycero-D-manno-heptose 1,7-bisphosphate + H2O -> D-Glycero-D-manno-heptose 1-phosphate + Phosphate in the cytosol. D-glycero-D-manno-heptose 1,7-bisphosphate phosphatase, encoded by gmhB [b0200].
- ATP + D-Glycero-D-manno-heptose 1-phosphate + H+ -> ADP-D-glycero-D-manno-heptose + Diphosphate in the cytosol. D-glycero-D-manno-hepose 1-phosphate adenyltransferase (EC 2.7.7.70), encoded by hldE [b3052].
- ADP-D-glycero-D-manno-heptose -> ADP-L-glycero-D-manno-heptose in the cytosol. ADP-D-glycero-D-manno-heptose epimerase (EC 5.1.3.20), encoded by rfaD [b3619].
- NAD+ + UDP-D-glucuronate -> CO2 + NADH + UDP-4-keto-pyranose in the cytosol. UDP-glucuronate C-4'' decarboxylase (EC 1.1.1.305), encoded by arnA [b2255].
- L-Glutamate + UDP-4-keto-pyranose <-> 2-Oxoglutarate + Uridine 5''-diphospho-{beta}-4-deoxy-4-amino-L-arabinose in the cytosol. UDP-4''-ketopentose:UDP-4-amino-4-deoxy-L-arabinose aminotransferase (EC 2.6.1.87), encoded by arnB [b2253].
- 10-Formyltetrahydrofolate + Uridine 5''-diphospho-{beta}-4-deoxy-4-amino-L-arabinose -> H+ + 5,6,7,8-Tetrahydrofolate + Uridine 5''-diphospho-{beta}-4-deoxy-4-formamido-L-arabinose in the cytosol. UDP-L-Ara4N formyltransferase (EC 2.1.2.13), encoded by arnA [b2255].

Genes: entH, lptG, lptF, lptC, lptB, lptA, lptD, lptE, rfaD, lpxT, msbA, waaL, wzzE, wzyE, wzxE, lpxL, lpxM, lpxP, waaB, waaG, waaO, waaJ, hldE, gmhB, waaP, waaY, waaC, waaF, waaQ, waaU, kdsB, kdsC, kdsA, arnT, pagP, lpxB, waaA, waaZ, wzzB, wbbH, wbbJ, rfbX, wbbI, wbbK, eptB, waaS, gmhA, lpxK, lpxD, acpP, lpxA, arnA, arnB, lpxC, arnF, arnE, arnD, arnC, lpxH